Path2Models BMID000000141212: Galactose metabolism
Organism: Listeria monocytogenes serotype 1/2a (strain 08-5923)
12 reactions and 21 genes.
The model assigns no subsystems; reactions are grouped by the KEGG pathway of their KEGG reaction, so a group may be only a fragment of its pathway. Arrows are two-way because the pipeline did not curate directions.

- alpha-D-glucose 6-phosphate(2-) <-> alpha-D-glucose 1-phosphate(2-) in the intracellular. alpha-D-Glucose 1-phosphate 1,6-phosphomutase (EC 5.4.2.10, 5.4.2.2, 5.4.2.5, 5.4.2.6, 5.4.2.8), encoded by LM5923_2619 or MetaCyc_GH7Z_2681_MONOMER.
- H(+) + diphosphate(3-) + UDP-D-glucose(2-) <-> H(+) + UTP (3-) + alpha-D-glucose 1-phosphate(2-) in the intracellular. UTP:alpha-D-glucose-1-phosphate uridylyltransferase (EC 2.7.7.9), encoded by LM5923_1115.
- 2 H(+) + D-tagatose 1,6-bisphosphate + UDP <-> UTP (3-) + D-tagatofuranose 6-phosphate(2-) in the intracellular. UTP:D-Tagatose 6-phosphate 1-phosphotransferase (EC 2.7.1.11), encoded by LM5923_1669.
- H(+) + D-tagatose 1,6-bisphosphate + ADP <-> ATP + D-tagatofuranose 6-phosphate(2-) in the intracellular. ATP:D-tagatose-6-phosphate 1-phosphotransferase (EC 2.7.1.11, 2.7.1.144, 2.7.1.145, 2.7.1.56), encoded by LM5923_1669.
- 2 H(+) + D-tagatose 1,6-bisphosphate + CDP <-> CTP(3-) + D-tagatofuranose 6-phosphate(2-) in the intracellular. CTP:D-Tagatose 6-phosphate 1-phosphotransferase (EC 2.7.1.11), encoded by LM5923_1669.
- 2 H(+) + D-tagatose 1,6-bisphosphate + IDP <-> ITP(3-) + D-tagatofuranose 6-phosphate(2-) in the intracellular. ITP:D-Tagatose 6-phosphate 1-phosphotransferase (EC 2.7.1.11), encoded by LM5923_1669.
- H(+) + alpha-D-glucose 6-phosphate(2-) + ADP <-> ATP + alpha-D-glucose in the intracellular. ATP:alpha-D-glucose 6-phosphotransferase (EC 2.7.1.1, 2.7.1.2), encoded by LM5923_1431.
- H2O + alpha-D-glucose 6-phosphate(2-) <-> phosphate + alpha-D-glucose in the intracellular. alpha-D-Glucose 6-phosphate phosphohydrolase (EC 3.1.3.9), encoded by LM5923_1431.
- 2 H(+) + galactitol 1-phosphate + Protein histidine <-> galactitol + Protein N(pi)-phospho-L-histidine in the intracellular. Protein-N(pai)-phosphohistidine:sugar N(pai)-phosphotransferase (EC 2.7.1.69), encoded by LM5923_0193 or LM5923_0194 or LM5923_0195 or LM5923_0525 or LM5923_0529 or LM5923_0530 or LM5923_2249 or LM5923_2250 or LM5923_2251.
- D-tagatose 1,6-bisphosphate <-> D-glyceraldehyde 3-phosphate + glycerone phosphate in the intracellular. D-tagatose 1,6-bisphosphate D-glyceraldehyde-3-phosphate-lyase (glycerone-phosphate-forming) (EC 4.1.2.40), encoded by LM5923_0566 or MetaCyc_GH7Z_571_MONOMER.
- sucrose + H2O <-> beta-D-fructofuranose + D-glucopyranose in the intracellular. sucrose glucohydrolase (EC 3.2.1.10, 3.2.1.20, 3.2.1.26, 3.2.1.48), encoded by LM5923_2784 or LM5923_0299 or LM5923_2783.
- UDP-D-glucose(2-) <-> UDP-alpha-D-galactose in the intracellular. UDP-glucose 4-epimerase (EC 5.1.3.2), encoded by LM5923_2621 or MetaCyc_GH7Z_2683_MONOMER.

Genes: LM5923_2619, MetaCyc_GH7Z_2681_MONOMER, LM5923_1431, LM5923_1115, LM5923_0193, LM5923_0194, LM5923_0195, LM5923_0525, LM5923_0529, LM5923_0530, LM5923_2249, LM5923_2250, LM5923_2251, LM5923_1669, LM5923_0566, MetaCyc_GH7Z_571_MONOMER, LM5923_2784, LM5923_0299, LM5923_2783, LM5923_2621, MetaCyc_GH7Z_2683_MONOMER